Cofactor and Prosthetic Group Biosynthesis in an organism or community that the file does not name
Subsystem of JB_bin_11_pep (JianfengLiu1/Biohydrogen_GEMs_iMeta), a genome-scale metabolic model of an organism or community that the file does not name. It holds 72 reactions and 59 genes.
The model file names no subsystems; reactions are grouped by the subsystem or pathway that their identifiers have in BiGG, VMH, KEGG or MetaCyc, so a group may be only a fragment of its pathway.

1. 4-amino-4-deoxychorismate synthase, EC 2.6.1.85
   Chorismate + L-Glutamine → 4-amino-4-deoxychorismate + L-Glutamate  (cytosol)
   Genes: JB_bin_11_GM002640 or (JB_bin_11_GM000718 and JB_bin_11_GM002640)

2. 4-aminobenzoate synthase, EC 4.1.3.38
   4-amino-4-deoxychorismate → 4-Aminobenzoate + H+ + Pyruvate  (cytosol)
   Genes: JB_bin_11_GM000272 or JB_bin_11_GM000718

3. Dihydropteroate synthase, EC 2.5.1.15
   4-Aminobenzoate + 6-hydroxymethyl-dihydropterin pyrophosphate → Dihydropteroate + Diphosphate  (cytosol)
   Genes: JB_bin_11_GM000794

4. Dihydrofolate synthase, EC 6.3.2.12, 6.3.2.17
   ATP + Dihydropteroate + L-Glutamate → ADP + 7,8-Dihydrofolate + H+ + Phosphate  (cytosol)
   Genes: JB_bin_11_GM001193

5. Dihydrofolate reductase, EC 1.5.1.3
   7,8-Dihydrofolate + H+ + NADPH ⇌ NADP+ + 5,6,7,8-Tetrahydrofolate  (cytosol)
   Genes: JB_bin_11_GM000794 or JB_bin_11_GM002371

6. 1-deoxy-D-xylulose 5-phosphate synthase, EC 2.2.1.7
   Glyceraldehyde 3-phosphate + H+ + Pyruvate → CO2 + 1-deoxy-D-xylulose 5-phosphate  (cytosol)

7. 1-deoxy-D-xylulose reductoisomerase, EC 1.1.1.267
   1-deoxy-D-xylulose 5-phosphate + H+ + NADPH → 2-C-methyl-D-erythritol 4-phosphate + NADP+  (cytosol)
   Genes: JB_bin_11_GM001054

8. 2-C-methyl-D-erythritol 4-phosphate cytidylyltransferase, EC 2.7.7.60
   2-C-methyl-D-erythritol 4-phosphate + CTP + H+ → 4-(cytidine 5'-diphospho)-2-C-methyl-D-erythritol + Diphosphate  (cytosol)
   Genes: JB_bin_11_GM000514 or JB_bin_11_GM000978

9. 4-(cytidine 5'-diphospho)-2-C-methyl-D-erythritol kinase, EC 2.7.1.148
   4-(cytidine 5'-diphospho)-2-C-methyl-D-erythritol + ATP → 2-phospho-4-(cytidine 5'-diphospho)-2-C-methyl-D-erythritol + ADP + H+  (cytosol)
   Genes: JB_bin_11_GM002449

10. 2-C-methyl-D-erythritol 2,4-cyclodiphosphate synthase, EC 4.6.1.12
   2-phospho-4-(cytidine 5'-diphospho)-2-C-methyl-D-erythritol → 2-C-methyl-D-erythritol 2,4-cyclodiphosphate + CMP  (cytosol)
   Genes: JB_bin_11_GM001465

11. 2C-methyl-D-erythritol 2,4 cyclodiphosphate dehydratase
   2-C-methyl-D-erythritol 2,4-cyclodiphosphate + NADH → 1-hydroxy-2-methyl-2-(E)-butenyl 4-diphosphate + H2O + NAD+  (cytosol)

12. 1-hydroxy-2-methyl-2-(E)-butenyl 4-diphosphate reductase (dmpp), EC 1.17.1.2
   1-hydroxy-2-methyl-2-(E)-butenyl 4-diphosphate + H+ + NADH → Dimethylallyl diphosphate + H2O + NAD+  (cytosol)
   Genes: JB_bin_11_GM001824 or JB_bin_11_GM002384

13. Dimethylallyltranstransferase, EC 2.5.1.1
   Dimethylallyl diphosphate + Isopentenyl diphosphate → Geranyl diphosphate + Diphosphate  (cytosol)
   Genes: JB_bin_11_GM002495 or JB_bin_11_GM002531

14. Geranyltranstransferase, EC 2.5.1.10
   Geranyl diphosphate + Isopentenyl diphosphate → Farnesyl diphosphate + Diphosphate  (cytosol)
   Genes: JB_bin_11_GM002495 or JB_bin_11_GM002531

15. Octaprenyl pyrophosphate synthase, EC 2.5.1.90
   Farnesyl diphosphate + 5 Isopentenyl diphosphate → All-trans-Octaprenyl diphosphate + 5 Diphosphate  (cytosol)
   Genes: JB_bin_11_GM002531

16. 1,4-dihydroxy-2-naphthoate octaprenyltransferase, EC 2.5.1.74
   1,4-Dihydroxy-2-naphthoate + H+ + All-trans-Octaprenyl diphosphate → 2-Demethylmenaquinol 8 + CO2 + Diphosphate  (cytosol)
   Genes: JB_bin_11_GM000695 or JB_bin_11_GM001807

17. S-adenosylmethione:2-demthylmenaquinole methyltransferase (menaquinone 8), EC 2.1.1.163
   2-Demethylmenaquinol 8 + S-Adenosyl-L-methionine → S-Adenosyl-L-homocysteine + H+ + Menaquinol 8  (cytosol)
   Genes: JB_bin_11_GM001002

18. Undecaprenyl diphosphate synthase, EC 2.5.1.31
   Farnesyl diphosphate + 8 Isopentenyl diphosphate + H+ → 8 Diphosphate + Undecaprenyl diphosphate  (cytosol)
   Genes: JB_bin_11_GM001217

19. 1-hydroxy-2-methyl-2-(E)-butenyl 4-diphosphate reductase (ipdp), EC 1.17.1.2
   1-hydroxy-2-methyl-2-(E)-butenyl 4-diphosphate + H+ + NADH → H2O + Isopentenyl diphosphate + NAD+  (cytosol)
   Genes: JB_bin_11_GM001824 or JB_bin_11_GM002384

20. Pyridoxine 5'-phosphate synthase
   1-deoxy-D-xylulose 5-phosphate + NAD+ + O-Phospho-4-hydroxy-L-threonine → CO2 + 2 H2O + H+ + NADH + Pyridoxine 5'-phosphate + Phosphate  (cytosol)
   Genes: JB_bin_11_GM001446 or (JB_bin_11_GM001351 and JB_bin_11_GM001446)

21. Pyridoxine 5'-phosphate oxidase, EC 1.4.3.5
   O2 + Pyridoxine 5'-phosphate → Hydrogen peroxide + Pyridoxal 5'-phosphate  (cytosol)
   Genes: JB_bin_11_GM002566

22. D-alanine transaminase
   D-Alanine + Pyridoxal 5'-phosphate → Pyridoxamine 5'-phosphate + Pyruvate  (cytosol)
   Genes: JB_bin_11_GM002381

23. Pyridoxamine 5'-phosphate oxidase, EC 1.4.3.5
   H2O + O2 + Pyridoxamine 5'-phosphate → Hydrogen peroxide + Ammonium + Pyridoxal 5'-phosphate  (cytosol)
   Genes: JB_bin_11_GM002566

24. Alanine transaminase
   L-Alanine + Pyridoxal 5'-phosphate → Pyridoxamine 5'-phosphate + Pyruvate  (cytosol)
   Genes: JB_bin_11_GM002381

25. O-Phospho-4-hydroxy-L-threonine:2-oxoglutarate aminotransferase, EC 2.6.1.52
   L-Glutamate + 2-Oxo-3-hydroxy-4-phosphobutanoate ⇌ 2-Oxoglutarate + O-Phospho-4-hydroxy-L-threonine  (cytosol)
   Genes: JB_bin_11_GM002244

26. 4-Hydroxy-L-threonine synthase, EC 4.2.3.1
   H2O + O-Phospho-4-hydroxy-L-threonine → 4-Hydroxy-L-threonine + Phosphate  (cytosol)
   Genes: JB_bin_11_GM000315

27. Adenosyl cobinamide kinase, EC 2.7.1.156
   Adenosyl cobinamide + ATP → Adenosyl cobinamide phosphate + ADP + H+  (cytosol)
   Genes: JB_bin_11_GM000779

28. Aspartate 1-decarboxylase, EC 4.1.1.11, 4.1.1.15
   L-Aspartate + H+ → Beta-Alanine + CO2  (cytosol)
   Genes: JB_bin_11_GM000473

29. Pantothenate synthase, EC 6.3.2.1
   Beta-Alanine + ATP + (R)-Pantoate → AMP + H+ + (R)-Pantothenate + Diphosphate  (cytosol)
   Genes: JB_bin_11_GM000474

30. Pantothenate kinase, EC 2.7.1.33
   ATP + (R)-Pantothenate → D-4'-Phosphopantothenate + ADP + H+  (cytosol)
   Genes: JB_bin_11_GM001498

31. Phosphopantothenate-cysteine ligase, EC 6.3.2.5
   D-4'-Phosphopantothenate + CTP + L-Cysteine → N-((R)-4-Phosphopantothenoyl)-L-cysteine + CMP + H+ + Diphosphate  (cytosol)
   Genes: JB_bin_11_GM000193

32. Phosphopantothenoylcysteine decarboxylase, EC 4.1.1.36
   N-((R)-4-Phosphopantothenoyl)-L-cysteine + H+ → CO2 + Pantetheine 4'-phosphate  (cytosol)
   Genes: JB_bin_11_GM000193

33. Pantetheine-phosphate adenylyltransferase, EC 2.7.7.3
   ATP + H+ + Pantetheine 4'-phosphate → Dephospho-CoA + Diphosphate  (cytosol)
   Genes: JB_bin_11_GM000378

34. Dephospho-CoA kinase, EC 2.7.1.24
   ATP + Dephospho-CoA → ADP + CoA + H+  (cytosol)
   Genes: JB_bin_11_GM001829

35. 3,4-Dihydroxy-2-butanone-4-phosphate synthase, EC 4.1.99.12
   D-Ribulose 5-phosphate → 3,4-dihydroxy-2-butanone 4-phosphate + Formate  (cytosol)
   Genes: JB_bin_11_GM001821

36. Riboflavin synthase, EC 2.5.1.78, 2.5.1.9
   4-(1-D-Ribitylamino)-5-aminouracil + 3,4-dihydroxy-2-butanone 4-phosphate → 6,7-Dimethyl-8-(1-D-ribityl)lumazine + 2 H2O + Phosphate  (cytosol)
   Genes: JB_bin_11_GM000331 or JB_bin_11_GM001088 or (JB_bin_11_GM000331 and JB_bin_11_GM001088)

37. Riboflavin synthase, EC 2.5.1.9
   2 6,7-Dimethyl-8-(1-D-ribityl)lumazine → 4-(1-D-Ribitylamino)-5-aminouracil + Riboflavin C17H20N4O6  (cytosol)
   Genes: JB_bin_11_GM001088 or (JB_bin_11_GM000331 and JB_bin_11_GM001088)

38. Riboflavin kinase, EC 2.7.1.26
   ATP + Riboflavin C17H20N4O6 → ADP + FMN C17H19N4O9P + H+  (cytosol)
   Genes: JB_bin_11_GM000646

39. FMN adenylyltransferase, EC 2.7.7.2
   ATP + FMN C17H19N4O9P + H+ → FAD + Diphosphate  (cytosol)
   Genes: JB_bin_11_GM000646

40. FMN reductase, EC 1.5.1.-, 1.5.1.38, 1.5.1.39
   FMN C17H19N4O9P + H+ + NADPH → Reduced FMN + NADP+  (cytosol)
   Genes: JB_bin_11_GM002564

41. Erythrose 4-phosphate dehydrogenase, EC 1.2.1.72
   D-Erythrose 4-phosphate + H2O + NAD+ ⇌ 4-Phospho-D-erythronate + 2 H+ + NADH  (cytosol)
   Genes: JB_bin_11_GM002668

42. Erythronate 4-phosphate (4per) dehydrogenase, EC 1.1.1.290
   4-Phospho-D-erythronate + NAD+ ⇌ H+ + NADH + 2-Oxo-3-hydroxy-4-phosphobutanoate  (cytosol)
   Genes: JB_bin_11_GM002245

43. R01195
   Reduced ferredoxin + H+ + NADP+ → Oxidized ferredoxin + NADPH  (cytosol)

44. GDP diphosphokinase, EC 2.7.6.5
   ATP + GDP → AMP + H+ + Guanosine 3',5'-bis(diphosphate)  (cytosol)
   Genes: JB_bin_11_GM001960

45. Guanosine-3',5'-bis(diphosphate) 3'-diphosphatase, EC 3.1.7.2
   H2O + Guanosine 3',5'-bis(diphosphate) → GDP + Diphosphate  (cytosol)
   Genes: JB_bin_11_GM001960

46. Glutathione oxidoreductase, EC 1.8.1.7
   Oxidized glutathione + H+ + NADPH ⇌ 2 Reduced glutathione + NADP+  (cytosol)

47. GTP cyclohydrolase I, EC 3.5.4.16
   GTP + H2O → 2-Amino-4-hydroxy-6-(erythro-1,2,3-trihydroxypropyl)dihydropteridine triphosphate + Formate + H+  (cytosol)
   Genes: JB_bin_11_GM000336

48. Dihydroneopterin triphosphate pyrophosphatase, EC 3.6.1.67
   2-Amino-4-hydroxy-6-(erythro-1,2,3-trihydroxypropyl)dihydropteridine triphosphate + H2O → Dihydroneopterin monophosphate + H+ + Diphosphate  (cytosol)
   Genes: JB_bin_11_GM002299

49. Dihydroneopterin monophosphate dephosphorylase, EC 3.6.1.-
   Dihydroneopterin monophosphate + H2O → Dihydroneopterin + Phosphate  (cytosol)
   Genes: JB_bin_11_GM002299

50. Dihydroneopterin aldolase reversible, EC 4.1.2.25
   Dihydroneopterin ⇌ 6-hydroxymethyl dihydropterin + Glycolaldehyde  (cytosol)
   Genes: JB_bin_11_GM002545

51. 6-hydroxymethyl-dihydropterin pyrophosphokinase, EC 2.7.6.3
   6-hydroxymethyl dihydropterin + ATP → 6-hydroxymethyl-dihydropterin pyrophosphate + AMP + H+  (cytosol)

52. GTP cyclohydrolase II (25drapp), EC 3.5.4.25
   GTP + 3 H2O → 2,5-Diamino-6-(ribosylamino)-4-(3H)-pyrimidinone 5'-phosphate + Formate + 2 H+ + Diphosphate  (cytosol)
   Genes: JB_bin_11_GM001821

53. Diaminohydroxyphosphoribosylaminopryrimidine deaminase (25drapp), EC 3.5.4.26
   2,5-Diamino-6-(ribosylamino)-4-(3H)-pyrimidinone 5'-phosphate + H2O + H+ → 5-Amino-6-(5'-phosphoribosylamino)uracil + Ammonium  (cytosol)
   Genes: JB_bin_11_GM001214

54. 5-amino-6-(5-phosphoribosylamino)uracil reductase, EC 1.1.1.193
   5-Amino-6-(5'-phosphoribosylamino)uracil + H+ + NADPH → 5-Amino-6-(5'-phosphoribitylamino)uracil + NADP+  (cytosol)
   Genes: JB_bin_11_GM001214

55. Pyrimidine phosphatase, EC 3.1.3.-, 3.1.3.104
   5-Amino-6-(5'-phosphoribitylamino)uracil + H2O → 4-(1-D-Ribitylamino)-5-aminouracil + Phosphate  (cytosol)
   Genes: JB_bin_11_GM001088

56. GTP diphosphokinase, EC 2.7.6.5
   ATP + GTP → AMP + Guanosine 3'-diphosphate 5'-triphosphate + H+  (cytosol)
   Genes: JB_bin_11_GM001960

57. Guanosine 3'-diphosphate 5'-triphosphate 3'-diphosphatase, EC 3.1.7.2
   Guanosine 3'-diphosphate 5'-triphosphate + H2O → GTP + Diphosphate  (cytosol)
   Genes: JB_bin_11_GM001960

58. Hydroxyethylthiazole kinase, EC 2.7.1.50
   4-Methyl-5-(2-hydroxyethyl)-thiazole + ATP → 4-Methyl-5-(2-phosphoethyl)-thiazole + ADP + H+  (cytosol)
   Genes: JB_bin_11_GM001643

59. Thiamine-phosphate diphosphorylase, EC 2.5.1.3
   2-Methyl-4-amino-5-hydroxymethylpyrimidine diphosphate + 4-Methyl-5-(2-phosphoethyl)-thiazole + H+ → Diphosphate + Thiamin monophosphate  (cytosol)
   Genes: JB_bin_11_GM001644 or JB_bin_11_GM001646

60. Thiamine-phosphate kinase, EC 2.7.4.16
   ATP + Thiamin monophosphate → ADP + Thiamine diphosphate  (cytosol)
   Genes: JB_bin_11_GM002204

61. Hydroxymethylpyrimidine kinase (ATP), EC 2.7.1.49
   4-Amino-5-hydroxymethyl-2-methylpyrimidine + ATP → 4-Amino-2-methyl-5-phosphomethylpyrimidine + ADP + H+  (cytosol)
   Genes: JB_bin_11_GM001646

62. Phosphomethylpyrimidine kinase, EC 2.7.4.7
   4-Amino-2-methyl-5-phosphomethylpyrimidine + ATP → 2-Methyl-4-amino-5-hydroxymethylpyrimidine diphosphate + ADP  (cytosol)
   Genes: JB_bin_11_GM001646

63. Lipoyl-adenylate protein ligase
   Lipoyl-AMP → AMP + Lipoate (protein bound)  (cytosol)
   Genes: JB_bin_11_GM000295

64. 3-methyl-2-oxobutanoate hydroxymethyltransferase, EC 2.1.2.11
   3-Methyl-2-oxobutanoate + H2O + 5,10-Methylenetetrahydrofolate → 2-Dehydropantoate + 5,6,7,8-Tetrahydrofolate  (cytosol)
   Genes: JB_bin_11_GM001371

65. 2-dehydropantoate 2-reductase, EC 1.1.1.169
   2-Dehydropantoate + H+ + NADPH → NADP+ + (R)-Pantoate  (cytosol)
   Genes: JB_bin_11_GM002246

66. NAD diphosphatase, EC 3.6.1.22, 3.6.1.9
   H2O + NAD+ → AMP + 2 H+ + NMN  (cytosol)
   Genes: JB_bin_11_GM001144

67. Nicotinamide-nucleotide adenylyltransferase, EC 2.7.7.1, 2.7.7.18
   ATP + H+ + NMN → NAD+ + Diphosphate  (cytosol)
   Genes: JB_bin_11_GM000488

68. Nicotinamide-nucleotide amidase, EC 3.5.1.42
   H2O + NMN → Ammonium + Nicotinate D-ribonucleotide  (cytosol)
   Genes: JB_bin_11_GM000088

69. NAD kinase, EC 2.7.1.23
   ATP + NAD+ → ADP + H+ + NADP+  (cytosol)
   Genes: JB_bin_11_GM001445

70. NAD synthase (nh3), EC 6.3.1.5, 6.3.5.1
   ATP + Deamino-NAD+ + Ammonium → AMP + H+ + NAD+ + Diphosphate  (cytosol)
   Genes: JB_bin_11_GM002117

71. Quinolinate synthase, EC 2.5.1.72
   Dihydroxyacetone phosphate + Iminoaspartate → 2 H2O + Phosphate + Quinolinate  (cytosol)
   Genes: JB_bin_11_GM001127 or JB_bin_11_GM001128

72. Nicotinate-nucleotide diphosphorylase (carboxylating), EC 2.4.2.19
   2 H+ + 5-Phospho-alpha-D-ribose 1-diphosphate + Quinolinate → CO2 + Nicotinate D-ribonucleotide + Diphosphate  (cytosol)
   Genes: JB_bin_11_GM001130